SRR9206197.asm1 (Gibbons-Lab/2021_microbiome_course_data): Membrane Lipid Metabolism
Organism: an organism or community that the file does not name
36 reactions and 15 genes.
The model file names no subsystems; reactions are grouped by the subsystem or pathway that their identifiers have in BiGG, VMH, KEGG or MetaCyc, so a group may be only a fragment of its pathway.

1. Acetyl-CoA carboxylase (ACCOAC), EC 6.4.1.2
   Acetyl-CoA + ATP + Bicarbonate -> ADP + H+ + Malonyl CoA + Phosphate  (cytosol)
   Genes: k141_100_103 or k141_156_23 or k141_156_24 or k141_24_60 or k141_24_61 or (k141_156_23 and k141_156_24) or (k141_156_23 and k141_156_25) or (k141_156_23 and k141_24_62) or (k141_156_23 and k141_99_29) or (k141_156_24 and k141_24_61) or (k141_156_23 and k141_156_25 and k141_99_29)

2. Malonyl-CoA-ACP transacylase (MCOATA), EC 2.3.1.-, 2.3.1.0, 2.3.1.39, 2.3.1.85, 2.3.1.86
   Acyl carrier protein + Malonyl CoA <-> CoA + Malonyl-[acyl-carrier protein]  (cytosol)
   Genes: k141_71_441 or (k141_157_60 and k141_71_441)

3. Acyl-CoA dehydrogenase (hexanoyl-CoA) (ACOAD2f), EC 1.3.99.3
   FAD + Hexanoyl-CoA (n-C6:0CoA) <-> FADH2 + Trans-Hex-2-enoyl-CoA  (cytosol)
   Genes: k141_91_3

4. 3-hydroxyacyl-CoA dehydratase (3-hydroxyhexanoyl-CoA) (ECOAH2), EC 4.2.1.17, 4.2.1.74
   (S)-3-Hydroxyhexanoyl-CoA <-> H2O + Trans-Hex-2-enoyl-CoA  (cytosol)
   Genes: k141_141_22

5. Acyl-CoA dehydrogenase (octanoyl-CoA) (ACOAD3f), EC 1.3.3.6, 1.3.8.7, 1.3.8.8, 1.3.99.-, 1.3.99.3
   FAD + Octanoyl-CoA (n-C8:0CoA) <-> FADH2 + Trans-Oct-2-enoyl-CoA  (cytosol)
   Genes: k141_91_3

6. 3-hydroxyacyl-CoA dehydratase (3-hydroxyoctanoyl-CoA) (ECOAH3), EC 4.2.1.17, 4.2.1.74
   (S)-3-Hydroxyoctanoyl-CoA <-> H2O + Trans-Oct-2-enoyl-CoA  (cytosol)
   Genes: k141_141_22

7. Acyl-CoA dehydrogenase (decanoyl-CoA) (ACOAD4f), EC 1.3.99.3
   Decanoyl-CoA (n-C10:0CoA) + FAD <-> Trans-Dec-2-enoyl-CoA + FADH2  (cytosol)
   Genes: k141_91_3

8. 3-hydroxyacyl-CoA dehydratase (3-hydroxydecanoyl-CoA) (ECOAH4), EC 4.2.1.17, 4.2.1.74
   (S)-3-Hydroxydecanoyl-CoA <-> Trans-Dec-2-enoyl-CoA + H2O  (cytosol)
   Genes: k141_141_22

9. Acyl-CoA dehydrogenase (dodecanoyl-CoA) (ACOAD5f), EC 1.3.3.6, 1.3.8.7, 1.3.8.8, 1.3.99.-, 1.3.99.3
   Dodecanoyl-CoA (n-C12:0CoA) + FAD <-> Trans-Dodec-2-enoyl-CoA + FADH2  (cytosol)
   Genes: k141_91_3

10. 3-hydroxyacyl-CoA dehydratase (3-hydroxydodecanoyl-CoA) (ECOAH5), EC 4.2.1.17, 4.2.1.74
   (S)-3-Hydroxydodecanoyl-CoA <-> Trans-Dodec-2-enoyl-CoA + H2O  (cytosol)
   Genes: k141_141_22

11. Acyl-CoA dehydrogenase (tetradecanoyl-CoA) (ACOAD6f), EC 1.3.3.6, 1.3.8.7, 1.3.8.8, 1.3.8.9, 1.3.99.-, 1.3.99.3
   FAD + Tetradecanoyl-CoA (n-C14:0CoA) <-> FADH2 + Trans-Tetradec-2-enoyl-CoA  (cytosol)
   Genes: k141_91_3

12. 3-cis-2-trans-enoyl-CoA isomerase (CTECOAI6), EC 5.3.3.8
   Tetradecenoyl-CoA (n-C14:1CoA) <-> Trans-Tetradec-2-enoyl-CoA  (cytosol)
   Genes: k141_141_22

13. 3-hydroxyacyl-CoA dehydratase (3-hydroxytetradecanoyl-CoA) (ECOAH6), EC 4.2.1.17, 4.2.1.74
   (S)-3-Hydroxytetradecanoyl-CoA <-> H2O + Trans-Tetradec-2-enoyl-CoA  (cytosol)
   Genes: k141_141_22

14. Acyl-CoA dehydrogenase (hexadecanoyl-CoA) (ACOAD7f), EC 1.3.3.6, 1.3.8.7, 1.3.8.8, 1.3.8.9, 1.3.99.-, 1.3.99.3
   FAD + Palmitoyl-CoA (n-C16:0CoA) <-> FADH2 + Trans-Hexadec-2-enoyl-CoA  (cytosol)
   Genes: k141_91_3

15. 3-cis-2-trans-enoyl-CoA isomerase (CTECOAI7), EC 5.3.3.8
   Hexadecenoyl-CoA (n-C16:1CoA) <-> Trans-Hexadec-2-enoyl-CoA  (cytosol)
   Genes: k141_141_22

16. 3-hydroxyacyl-CoA dehydratase (3-hydroxyhexadecanoyl-CoA) (ECOAH7), EC 4.2.1.17, 4.2.1.74
   (S)-3-Hydroxyhexadecanoyl-CoA <-> H2O + Trans-Hexadec-2-enoyl-CoA  (cytosol)
   Genes: k141_141_22

17. Acyl-CoA dehydrogenase (octadecanoyl-CoA) (ACOAD8f)
   FAD + Stearoyl-CoA (n-C18:0CoA) <-> FADH2 + Trans-Octadec-2-enoyl-CoA  (cytosol)
   Genes: k141_91_3

18. 3-cis-2-trans-enoyl-CoA isomerase (CTECOAI8), EC 5.3.3.8
   Octadecenoyl-CoA (n-C18:1CoA) <-> Trans-Octadec-2-enoyl-CoA  (cytosol)
   Genes: k141_141_22

19. 3-hydroxyacyl-CoA dehydratase (3-hydroxyoctadecanoyl-CoA) (ECOAH8), EC 4.2.1.134, 4.2.1.17
   (S)-3-Hydroxyoctadecanoyl-CoA <-> H2O + Trans-Octadec-2-enoyl-CoA  (cytosol)
   Genes: k141_141_22

20. 3-hydroxyacyl-CoA dehydratase (3-hydroxybutanoyl-CoA) (ECOAH1), EC 4.2.1.150, 4.2.1.17, 4.2.1.55
   (S)-3-Hydroxybutanoyl-CoA <-> Crotonoyl-CoA + H2O  (cytosol)
   Genes: k141_141_22

21. Acyl-CoA dehydrogenase (butanoyl-CoA) (ACOAD1fr)
   Crotonoyl-CoA + FADH2 -> Butanoyl-CoA + FAD  (cytosol)
   Genes: k141_91_1 or k141_91_2 or k141_91_3

22. Acetyl-CoA C-acyltransferase (butanoyl-CoA) (r) (ACACT2r), EC 2.3.1.16, 2.3.1.9
   Acetyl-CoA + Butanoyl-CoA <-> 3-Oxohexanoyl-CoA + CoA  (cytosol)

23. Acyl-CoA dehydrogenase (butanoyl-CoA) (ACOAD1f), EC 1.3.3.6, 1.3.8.1, 1.3.8.7, 1.3.99.-, 1.3.99.3
   Butanoyl-CoA + FAD -> Crotonoyl-CoA + FADH2  (cytosol)
   Genes: k141_91_3

24. 3-hydroxyacyl-CoA dehydrogenase (acetoacetyl-CoA) (HACD1i), EC 1.1.1.35
   (S)-3-Hydroxybutanoyl-CoA + NAD+ -> Acetoacetyl-CoA + H+ + NADH  (cytosol)
   Genes: k141_71_67

25. 3-hydroxyacyl-CoA dehydrogenase (3-oxohexanoyl-CoA) (HACD2i), EC 1.1.1.211, 1.1.1.35
   (S)-3-Hydroxyhexanoyl-CoA + NAD+ -> 3-Oxohexanoyl-CoA + H+ + NADH  (cytosol)
   Genes: k141_71_67

26. 3-hydroxyacyl-CoA dehydrogenase (3-oxooctanoyl-CoA) (HACD3i), EC 1.1.1.211, 1.1.1.35
   (S)-3-Hydroxyoctanoyl-CoA + NAD+ -> 3-Oxooctanoyl-CoA + H+ + NADH  (cytosol)
   Genes: k141_71_67

27. 3-hydroxyacyl-CoA dehydrogenase (3-oxodecanoyl-CoA) (HACD4i), EC 1.1.1.211, 1.1.1.35
   (S)-3-Hydroxydecanoyl-CoA + NAD+ -> 3-Oxodecanoyl-CoA + H+ + NADH  (cytosol)
   Genes: k141_71_67

28. 3-hydroxyacyl-CoA dehydrogenase (3-oxododecanoyl-CoA) (HACD5i), EC 1.1.1.211, 1.1.1.35
   (S)-3-Hydroxydodecanoyl-CoA + NAD+ -> 3-Oxododecanoyl-CoA + H+ + NADH  (cytosol)
   Genes: k141_71_67

29. 3-hydroxyacyl-CoA dehydrogenase (3-oxotetradecanoyl-CoA) (HACD6i), EC 1.1.1.211, 1.1.1.35
   (S)-3-Hydroxytetradecanoyl-CoA + NAD+ -> 3-Oxotetradecanoyl-CoA + H+ + NADH  (cytosol)
   Genes: k141_71_67

30. Acetyl-CoA C-acyltransferase (3-oxovaleryl-CoA) (VCACT)
   Acetyl-CoA + Propanoyl-CoA <-> 3-Ocopentanoyl-CoA + CoA  (cytosol)

31. 3-hydroxyacyl-CoA dehydrogenase (3-hydroxyacyl-CoA dehydrogenase (3-oxovaleryl-CoA)) (HVCD)
   3-Ocopentanoyl-CoA + H+ + NADH <-> 3-Hydroxypentoyl-CoA + NAD+  (cytosol)
   Genes: k141_71_67

32. 3-hydroxyacyl-CoA dehydratase (3-hydroxypentanoyl-CoA) (VECOAH)
   3-Hydroxypentoyl-CoA <-> H2O + Pent-2-enoyl-CoA  (cytosol)
   Genes: k141_141_22

33. 3-hydroxyacyl-CoA dehydrogenase (3-oxohexadecanoyl-CoA) (HACD7), EC 1.1.1.211, 1.1.1.35
   3-Oxohexadecanoyl-CoA + H+ + NADH <-> (S)-3-Hydroxyhexadecanoyl-CoA + NAD+  (cytosol)

34. 3-hydroxyacyl-CoA dehydrogenase (3-oxohexadecanoyl-CoA) (HACD7i), EC 1.1.1.211, 1.1.1.35
   (S)-3-Hydroxyhexadecanoyl-CoA + NAD+ -> 3-Oxohexadecanoyl-CoA + H+ + NADH  (cytosol)
   Genes: k141_71_67

35. 3-hydroxyacyl-CoA dehydrogenase (3-oxooctadecanoyl-CoA), peroxisomal (HACD8), EC 1.1.1.35
   3-Oxooctadecanoyl-CoA + H+ + NADH <-> (S)-3-Hydroxyoctadecanoyl-CoA + NAD+  (cytosol)

36. 3-hydroxyacyl-CoA dehydrogenase (3-oxooctadecanoyl-CoA) (HACD8i), EC 1.1.1.35
   (S)-3-Hydroxyoctadecanoyl-CoA + NAD+ -> 3-Oxooctadecanoyl-CoA + H+ + NADH  (cytosol)
   Genes: k141_141_22